Biosynthesis of unsaturated fatty acids in Paludibacter propionicigenes (strain DSM 17365 / JCM 13257 / WB4)
Subsystem of Path2Models BMID000000140296, a genome-scale metabolic model of Paludibacter propionicigenes (strain DSM 17365 / JCM 13257 / WB4). It holds 5 reactions and 8 genes.
The model assigns no subsystems; reactions are grouped by the KEGG pathway of their KEGG reaction, so a group may be only a fragment of its pathway. Arrows are two-way because the pipeline did not curate directions.

reaction | equation | compartment | EC | gene rule | PMID
R07765 | H(+) + NADH(2-) + (2E)-Octadecenoyl-[acp] ⇌ Octadecanoyl-[acyl-carrier protein] + NAD(+) | intracellular | 1.3.1.93 | Palpr_1739 | -
R07762 | CO(2) + 3-Oxostearoyl-[acp] + holo-[acyl-carrier protein] ⇌ carboxyacetyl-[acyl-carrier protein] + palmitoyl-[acyl-carrier protein] | intracellular | 2.3.1.179, 2.3.1.199, 2.3.1.41 | Palpr_2155 | -
R07763 | H(+) + 3-Oxostearoyl-[acp] + NADPH ⇌ 3-Hydroxyoctadecanoyl-[acp] + NADP(+) | intracellular | 1.1.1.100 | Palpr_0380 | -
R07759 | H(+) + 3-oxooctadecanoyl-CoA(4-) + NADPH ⇌ 3-hydroxyoctadecanoyl-CoA(4-) + NADP(+) | intracellular | 1.1.1.-, 1.1.1.211, 1.1.1.330 | Palpr_0380 | -
Palmitoyl-CoA hydrolase | H2O + palmitoyl-CoA ⇌ H(+) + palmitate + CoA | intracellular | 3.1.2.2, 3.1.2.22 | Palpr_0827 or Palpr_1211 or Palpr_2153 or Palpr_2403 or Palpr_2908 | -